Path2Models BMID000000140292: Glycosaminoglycan degradation
Organism: Monodelphis domestica
14 reactions and 21 genes.
The model assigns no subsystems; reactions are grouped by the KEGG pathway of their KEGG reaction, so a group may be only a fragment of its pathway. Arrows are two-way because the pipeline did not curate directions.

- H2O + MNXM9281 <=> sulfate + MNXM9287 in the intracellular. MNXR17576_i (EC 3.10.1.1), encoded by SGSH. KEGG R07814.
- CoA + MNXM9324 <=> acetyl-CoA(4-) + MNXM9287 in the intracellular. acetyl_CoA_heparan_alpha_D_glucosaminide_N_acetyltransferase (EC 2.3.1.78), encoded by LOC100015953 or HGSNAT. KEGG R07815.
- H2O + MNXM9303 <=> sulfate + MNXM9320 in the intracellular. L-iduronate-2-sulfate 2-sulfohydrolase (EC 3.1.6.13), encoded by IDS. KEGG R07821.
- H2O + MNXM9267 <=> sulfate + MNXM9323 in the intracellular. L-iduronate-2-sulfate 2-sulfohydrolase (EC 3.1.6.13), encoded by IDS. KEGG R07812.
- H2O + MNXM9257 <=> sulfate + MNXM9338 in the intracellular. N-acetyl-D-galactosamine 6-sulfate 6-sulfohydrolase (EC 3.1.6.4), encoded by GALNS. KEGG R07806.
- H2O + MNXM9338 <=> MNXM7904 + D-galactopyranose in the intracellular. R07807_c (EC 3.2.1.23), encoded by GLB1. KEGG R07807.
- H2O + MNXM7904 <=> N-acetyl-D-galactosamine + MNXM9325 in the intracellular. R07810_c (EC 3.2.1.52), encoded by HEXB or HEXA. KEGG R07810.
- H2O + MNXM9280 <=> N-acetyl-D-galactosamine + MNXM9325 in the intracellular. R07809_c (EC 3.2.1.52), encoded by HEXB or HEXA. KEGG R07809.
- H2O + MNXM7898 <=> sulfate + MNXM9283 in the intracellular. N-acetyl-D-galactosamine-4-sulfate 4-sulfohydrolase (EC 3.1.6.12), encoded by ARSB. KEGG R07823.
- H2O + MNXM9283 <=> N-Acetylgalactosamine + MNXM9321 in the intracellular. MNXR17586_i (EC 3.2.1.35), encoded by LOC100016989 or HYAL4 or LOC100017190 or HYAL3 or LOC100028614 or HYAL2 or LOC100031013. KEGG R07824.
- H2O + MNXM7898 <=> MNXM9321 + N-Acetylgalactosamine 4-sulfate in the intracellular. MNXR60523_i (EC 3.2.1.35), encoded by LOC100016989 or HYAL4 or LOC100017190 or HYAL3 or LOC100028614 or HYAL2 or LOC100031013. KEGG R07825.
- H2O + MNXM9324 <=> N-acetyl-D-glucosamine + MNXM9329 in the intracellular. R07816_c (EC 3.2.1.50), encoded by NAGLU or LOC100012130. KEGG R07816.
- H2O + MNXM9339 <=> D-glucopyranuronate + MNXM9322 in the intracellular. MNXR17580_i (EC 3.2.1.31), encoded by GUSB. KEGG R07818.
- H2O + Heparan sulfate <=> MNXM9267 + Heparan sulfate in the intracellular. MNXR36465_i (EC 3.2.1.-, 3.2.1.166), encoded by HPSE2 or HPSE. KEGG R07811.

Genes: SGSH, HPSE2, HPSE, IDS, GALNS, ARSB, GLB1, LOC100016989, HYAL4, LOC100017190, HYAL3, LOC100028614, HYAL2, LOC100031013, LOC100015953, HGSNAT, HEXB, HEXA, NAGLU, LOC100012130, GUSB